alpha-Linolenic acid metabolism in Bos taurus
Subsystem of Path2Models BMID000000140566, a genome-scale metabolic model of Bos taurus. It holds 10 reactions and 34 genes.
The model assigns no subsystems; reactions are grouped by the KEGG pathway of their KEGG reaction, so a group may be only a fragment of its pathway. Arrows are two-way because the pipeline did not curate directions.

reaction | equation | compartment | EC | gene rule | PMID
R07896 | FADH2 + OPC4-trans-2-enoyl-CoA <=> OPC4-CoA + FAD | intracellular | 1.3.3.6 | ACOX3 or ACOX1 | -
R07895 | CoA + OPC6-3-ketoacyl-CoA <=> acetyl-CoA(4-) + OPC4-CoA | intracellular | 2.3.1.16 | ACAA1 | -
R07899 | CoA + OPC4-3-ketoacyl-CoA <=> acetyl-CoA(4-) + jasmonoyl-CoA | intracellular | 2.3.1.16 | ACAA1 | -
R07891 | CoA + OPC8-3-ketoacyl-CoA <=> acetyl-CoA(4-) + OPC6-CoA | intracellular | 2.3.1.16 | ACAA1 | -
R07892 | FADH2 + OPC6-trans-2-enoyl-CoA <=> OPC6-CoA + FAD | intracellular | 1.3.3.6 | ACOX3 or ACOX1 | -
R07888 | FADH2 + OPC8-trans-2-enoyl-CoA <=> OPC8-CoA + FAD | intracellular | 1.3.3.6 | ACOX3 or ACOX1 | -
R07861 | 2 H2O + stearidonate + an oxidized electron acceptor <=> AH2 + dioxygen + alpha-linolenate | intracellular | 1.14.19.- | FADS2 | -
R07859 | alpha-linolenate + 1-acylglycerophosphocholine <=> a 1,2-diacyl-sn-glycero-3-phosphocholine + H2O | intracellular | 3.1.1.4 | PLA2G12B or PLA2G4A or PLA2G1B or PLA2G2D1 or PLA2G2D4 or PLA2G2C or PLA2G4B or PLA2G2E or PLB1 or PLA2G16 or LOC507201 or LOC521383 or PLA2G4F or PLA2G4A or PLA2G4E or PLA2G12A or PLA2G3 or PLA2G4D or PLA2G6 or PLA2G2F or LOC613966 or PLA2G5 or LOC615045 or MetaCyc_282457_MONOMER or MetaCyc_ENSBTAG00000021924_MONOMER or MetaCyc_503626_MONOMER or MetaCyc_503625_MONOMER or MetaCyc_494318_MONOMER or MetaCyc_503624_MONOMER or MetaCyc_507201_MONOMER | -
R07860 | 2-acylglycerophosphocholine + alpha-linolenate <=> a 1,2-diacyl-sn-glycero-3-phosphocholine + H2O | intracellular | 3.1.1.32 | PLA2G16 or PLA2G12B or PLA2G4A or PLA2G1B or PLA2G2D1 or PLA2G2D4 or PLA2G2C or PLA2G4B or PLA2G2E or PLB1 or LOC507201 or LOC521383 or PLA2G4F or PLA2G4A or PLA2G4E or PLA2G12A or PLA2G3 or PLA2G4D or PLA2G6 or PLA2G2F or LOC613966 or PLA2G5 or LOC615045 | -
R07869 | dioxygen + alpha-linolenate <=> (9Z,11E,13S,15Z)-13-hydroperoxyoctadeca-9,11,15-trienoate | intracellular | 1.13.11.12 | MetaCyc_ENSBTAG00000015210_MONOMER | -

Genes: ACOX3, ACOX1, ACAA1, PLA2G12B, PLA2G4A, PLA2G1B, PLA2G2D1, PLA2G2D4, PLA2G2C, PLA2G4B, PLA2G2E, PLB1, PLA2G16, LOC507201, LOC521383, PLA2G4F, PLA2G4E, PLA2G12A, PLA2G3, PLA2G4D, PLA2G6, PLA2G2F, LOC613966, PLA2G5, LOC615045, MetaCyc_282457_MONOMER, MetaCyc_ENSBTAG00000021924_MONOMER, MetaCyc_503626_MONOMER, MetaCyc_503625_MONOMER, MetaCyc_494318_MONOMER, MetaCyc_503624_MONOMER, MetaCyc_507201_MONOMER, FADS2, MetaCyc_ENSBTAG00000015210_MONOMER